Metabolic pathways - Xanthomonas sp. ISO98C4 (part 3 of 4)
KEGG pathway xan01100
Organism: Xanthomonas sp. ISO98C4 (Prokaryotes > Bacteria > other Gammaproteobacteria > Xanthomonas)
Projected from a reference pathway through KEGG orthologs, so not all of it need apply to this organism.
Only part of this genome's gene assignments is listed here.

[Further reactions]
- 4-Hydroxybenzoate + all-trans-Polyprenyl diphosphate <=> 4-Hydroxy-3-polyprenylbenzoate. all-trans-Polyprenyl diphosphate + 4-Hydroxybenzoate <=> 4-Hydroxy-3-polyprenylbenzoate + Diphosphate (R05000, EC 2.5.1.39). Catalysed by 4-hydroxybenzoate polyprenyltransferase: ubiA (AC801_01840).
- LL-2,6-Diaminoheptanedioate <=> meso-2,6-Diaminoheptanedioate (R02735, EC 5.1.1.7). Catalysed by diaminopimelate epimerase: AC801_03150.
- N-Succinyl-2-L-amino-6-oxoheptanedioate <=> N-Succinyl-LL-2,6-diaminoheptanedioate. N-Succinyl-LL-2,6-diaminoheptanedioate + 2-Oxoglutarate <=> N-Succinyl-2-L-amino-6-oxoheptanedioate + L-Glutamate (R04475, EC 2.6.1.17). Catalysed by acetylornithine/N-succinyldiaminopimelate aminotransferase: AC801_17355.
- L-Homoserine <=> O-Succinyl-L-homoserine. Succinyl-CoA + L-Homoserine <=> CoA + O-Succinyl-L-homoserine (R01777, EC 2.3.1.46). Catalysed by homoserine O-acetyltransferase/O-succinyltransferase: AC801_11995, AC801_15195.
- O-Succinyl-L-homoserine <=> L-Cystathionine. O-Succinyl-L-homoserine + L-Cysteine <=> L-Cystathionine + Succinate (R03260, EC 2.5.1.48). Catalysed by cystathionine gamma-synthase: AC801_15190.
- L-Homoserine <=> O-Phospho-L-homoserine. ATP + L-Homoserine <=> ADP + O-Phospho-L-homoserine (R01771, EC 2.7.1.39). Catalysed by homoserine kinase: AC801_09670.
- Dimethylbenzimidazole <=> N1-(5-Phospho-alpha-D-ribosyl)-5,6-dimethylbenzimidazole. Nicotinate D-ribonucleotide + Dimethylbenzimidazole <=> Nicotinate + N1-(5-Phospho-alpha-D-ribosyl)-5,6-dimethylbenzimidazole + H+ (R04148, EC 2.4.2.21). Catalysed by nicotinate-nucleotide--dimethylbenzimidazole phosphoribosyltransferase: AC801_15925.
- Adenosine-GDP-cobinamide + alpha-Ribazole <=> Cobamide coenzyme. Cobamide coenzyme + GMP <=> Adenosine-GDP-cobinamide + alpha-Ribazole (R05223, EC 2.7.8.26). Catalysed by adenosylcobinamide-GDP ribazoletransferase: AC801_15915.
- 5-Carboxy-2-pentenoyl-CoA <=> (3S)-3-Hydroxyadipyl-CoA. 5-Carboxy-2-pentenoyl-CoA + H2O <=> (3S)-3-Hydroxyadipyl-CoA (R06942, EC 4.2.1.17). Catalysed by 3-hydroxyacyl-CoA dehydrogenase / enoyl-CoA hydratase / 3-hydroxybutyryl-CoA epimerase: AC801_06730.
- (3S)-3-Hydroxyadipyl-CoA <=> 3-Oxoadipyl-CoA. (3S)-3-Hydroxyadipyl-CoA + NAD+ <=> 3-Oxoadipyl-CoA + NADH + H+ (R06941, EC 1.1.1.35). Catalysed by 3-hydroxyacyl-CoA dehydrogenase / enoyl-CoA hydratase / 3-hydroxybutyryl-CoA epimerase: AC801_06730.
- 3-Oxoadipyl-CoA <=> Succinyl-CoA. Succinyl-CoA + Acetyl-CoA <=> CoA + 3-Oxoadipyl-CoA (R00829, EC 2.3.1.16). Catalysed by acetyl-CoA acyltransferase: AC801_10640.
- L-Tryptophan <=> L-Formylkynurenine. L-Tryptophan + Oxygen <=> L-Formylkynurenine (R00678, EC 1.13.11.11). Catalysed by tryptophan 2,3-dioxygenase: AC801_02170.
- 3-Hydroxy-L-kynurenine <=> 3-Hydroxyanthranilate. 3-Hydroxy-L-kynurenine + H2O <=> 3-Hydroxyanthranilate + L-Alanine (R02668, EC 3.7.1.3). Catalysed by kynureninase: AC801_08110.
- N-Acetyl-L-glutamate 5-semialdehyde <=> N-Acetylornithine. N-Acetylornithine + 2-Oxoglutarate <=> N-Acetyl-L-glutamate 5-semialdehyde + L-Glutamate (R02283, EC 2.6.1.11). Catalysed by acetylornithine/N-succinyldiaminopimelate aminotransferase: AC801_17355.
- Indoleglycerol phosphate <=> Indole. Indoleglycerol phosphate <=> Indole + D-Glyceraldehyde 3-phosphate (R02340, EC 4.2.1.20). Catalysed by tryptophan synthase alpha chain: AC801_13525.
- 3-Methyl-2-oxobutanoic acid <=> 2-Dehydropantoate. 5,10-Methylenetetrahydrofolate + 3-Methyl-2-oxobutanoic acid + H2O <=> Tetrahydrofolate + 2-Dehydropantoate (R01226, EC 2.1.2.11). Catalysed by 3-methyl-2-oxobutanoate hydroxymethyltransferase: panB (AC801_09025).
- 3-Dehydroquinate <=> 3-Dehydroshikimate. 3-Dehydroquinate <=> 3-Dehydroshikimate + H2O (R03084, EC 4.2.1.10). Catalysed by 3-dehydroquinate dehydratase I: AC801_20930.
- Shikimate <=> Shikimate 3-phosphate. ATP + Shikimate <=> ADP + Shikimate 3-phosphate (R02412, EC 2.7.1.71). Catalysed by shikimate kinase: aroK (AC801_15105).
- L-Gulonate <=> L-Gulono-1,4-lactone. L-Gulono-1,4-lactone + H2O <=> L-Gulonate (R02933, EC 3.1.1.17). Catalysed by gluconolactonase: AC801_02645, AC801_21175.
- 2-Dehydro-3-deoxy-D-galactonate <=> 2-Dehydro-3-deoxy-6-phospho-D-galactonate. ATP + 2-Dehydro-3-deoxy-D-galactonate <=> ADP + 2-Dehydro-3-deoxy-6-phospho-D-galactonate (R03387, EC 2.7.1.58). Catalysed by 2-dehydro-3-deoxygalactonokinase: AC801_08900.
- Thiamin monophosphate <=> Thiamine. Thiamin monophosphate + H2O <=> Thiamine + Orthophosphate (R02135, EC 3.1.3.1). Catalysed by alkaline phosphatase: AC801_13760.
- 2-trans,6-trans-Farnesal <=> Farnesoic acid. 2-trans,6-trans-Farnesal + NAD+ + H2O <=> Farnesoic acid + NADH + H+ (R08146, EC 1.2.1.3). Catalysed by aldehyde dehydrogenase (NAD+): AC801_21135.
- L-Glutamine <=> Carbamoyl phosphate. 2 ATP + L-Glutamine + HCO3- + H2O <=> 2 ADP + Orthophosphate + L-Glutamate + Carbamoyl phosphate (R00575, EC 6.3.5.5). Catalysed by carbamoyl-phosphate synthase large subunit: carB (AC801_09895).
- Carbamoyl phosphate <=> N-Carbamoyl-L-aspartate. Carbamoyl phosphate + L-Aspartate <=> Orthophosphate + N-Carbamoyl-L-aspartate (R01397, EC 2.1.3.2). Catalysed by aspartate carbamoyltransferase catalytic subunit: pyrB (AC801_14490).
- Orotate + 5-Phospho-alpha-D-ribose 1-diphosphate <=> Orotidine 5'-phosphate. Orotidine 5'-phosphate + Diphosphate <=> Orotate + 5-Phospho-alpha-D-ribose 1-diphosphate (R01870, EC 2.4.2.10). Catalysed by orotate phosphoribosyltransferase: pyrE (AC801_19480).
- 8-Amino-7-oxononanoate <=> 7,8-Diaminononanoate. S-Adenosyl-L-methionine + 8-Amino-7-oxononanoate <=> S-Adenosyl-4-methylthio-2-oxobutanoate + 7,8-Diaminononanoate (R03231, EC 2.6.1.62). Catalysed by adenosylmethionine---8-amino-7-oxononanoate aminotransferase: AC801_15345.
- Dethiobiotin <=> Biotin. Dethiobiotin + Sulfur donor + 2 S-Adenosyl-L-methionine + 2 e- + 2 H+ <=> Biotin + 2 L-Methionine + 2 5'-Deoxyadenosine (R01078, EC 2.8.1.6). Catalysed by biotin synthase: AC801_01830.
- Amylose <=> Starch (R02110, EC 2.4.1.18). Catalysed by 1,4-alpha-glucan branching enzyme: AC801_02025.
- Maltodextrin <=> 1-alpha-D-[(1->4)-alpha-D-Glucosyl](n-1)-alpha-D-glucopyranoside (R01824, EC 5.4.99.15). Catalysed by (1->4)-alpha-D-glucan 1-alpha-D-glucosylmutase: AC801_02040.
- (Gal)1 (GlcNAc)2 (S)1 <=> (Gal)1 (GlcNAc)1 (S)1. G13074 + H2O <=> G01391 + N-Acetyl-D-glucosamine (R07809, EC 3.2.1.52). Catalysed by hexosaminidase: AC801_15390.
- (Gal)1 (GlcNAc)2 (S)2 <=> (Gal)1 (GlcNAc)1 (S)1. G13073 + H2O <=> G01391 + N-Acetyl-D-glucosamine 6-sulfate (R07810, EC 3.2.1.52). Catalysed by hexosaminidase: AC801_15390.
- 7,8-Dihydroneopterin 3'-triphosphate <=> 6-Pyruvoyltetrahydropterin. 7,8-Dihydroneopterin 3'-triphosphate <=> 6-Pyruvoyltetrahydropterin + Triphosphate (R04286, EC 4.2.3.12). Catalysed by 6-pyruvoyltetrahydropterin/6-carboxytetrahydropterin synthase: AC801_18140.
- Ammonia <=> L-Glutamine. ATP + L-Glutamate + Ammonia <=> ADP + Orthophosphate + L-Glutamine (R00253, EC 6.3.1.2). Catalysed by glutamine synthetase: glnA (AC801_00830), AC801_12605.
- 3-Oxopropanoate <=> Acetyl-CoA. 3-Oxopropanoate + CoA + NAD+ <=> Acetyl-CoA + CO2 + NADH + H+ (R00705, EC 1.2.1.18, 1.2.1.27). Catalysed by malonate-semialdehyde dehydrogenase (acetylating) / methylmalonate-semialdehyde dehydrogenase: AC801_06675.
- 3-Oxopropanoate <=> Acetyl-CoA. 3-Oxopropanoate + CoA + NADP+ <=> Acetyl-CoA + CO2 + NADPH + H+ (R00706, EC 1.2.1.18). Catalysed by malonate-semialdehyde dehydrogenase (acetylating) / methylmalonate-semialdehyde dehydrogenase: AC801_06675.
- (GalNAc)2 (GlcA)1 (S)1 <=> DWA-2. G13043 + H2O <=> DWA-2 + N-Acetylgalactosamine (R07824, EC 3.2.1.35). Catalysed by hyaluronoglucosaminidase: AC801_19605.
- Acetyl-CoA + Malonyl-[acyl-carrier protein] <=> Acetoacetyl-[acp]. Acetyl-CoA + Malonyl-[acyl-carrier protein] <=> Acetoacetyl-[acp] + CoA + CO2 (R10707, EC 2.3.1.180). Catalysed by 3-oxoacyl-[acyl-carrier-protein] synthase III: AC801_05515.
- Acetoacetate <=> (R)-3-Hydroxybutanoate. (R)-3-Hydroxybutanoate + NAD+ <=> Acetoacetate + NADH + H+ (R01361, EC 1.1.1.30). Catalysed by 3-hydroxybutyrate dehydrogenase: AC801_11550.
- 1-Dephospho-KDO2-lipid A <=> 1-PEtN-KDO2-lipid A. Phosphatidylethanolamine + 1-Dephospho-KDO2-lipid A <=> Diacylglycerol + 1-PEtN-KDO2-lipid A (R12202, EC 2.7.8.43). Catalysed by lipid A ethanolaminephosphotransferase: AC801_06040.
- 3-Aminopropanal <=> beta-Alanine. 3-Aminopropanal + NAD+ + H2O <=> beta-Alanine + NADH + H+ (R00904, EC 1.2.1.3). Catalysed by aldehyde dehydrogenase (NAD+): AC801_21135.
- GDP-mannose <=> GDP-4-dehydro-6-deoxy-D-mannose. GDP-mannose <=> GDP-4-dehydro-6-deoxy-D-mannose + H2O (R00888, EC 4.2.1.47). Catalysed by GDPmannose 4,6-dehydratase: AC801_18050.
- GDP <=> GTP. ATP + GDP <=> ADP + GTP (R00330, EC 2.7.4.6). Catalysed by nucleoside-diphosphate kinase: AC801_10655.
- 1D-myo-Inositol 3-phosphate <=> myo-Inositol. 1D-myo-Inositol 3-phosphate + H2O <=> myo-Inositol + Orthophosphate (R01187, EC 3.1.3.25). Catalysed by myo-inositol-1(or 4)-monophosphatase: AC801_12260.
- N4-Acetylaminobutanal <=> 4-Acetamidobutanoate. N4-Acetylaminobutanal + NAD+ + H2O <=> 4-Acetamidobutanoate + NADH + H+ (R05050, EC 1.2.1.3). Catalysed by aldehyde dehydrogenase (NAD+): AC801_21135.
- gamma-L-Glutamylputrescine <=> gamma-Glutamyl-gamma-aminobutyraldehyde. gamma-L-Glutamylputrescine + H2O + Oxygen <=> gamma-Glutamyl-gamma-aminobutyraldehyde + Ammonia + Hydrogen peroxide (R07415, EC 1.4.3.-). Catalysed by gamma-glutamylputrescine oxidase: AC801_12610.
- D-Arabinose 5-phosphate <=> 3-Deoxy-D-manno-octulosonate 8-phosphate. 3-Deoxy-D-manno-octulosonate 8-phosphate + Orthophosphate <=> Phosphoenolpyruvate + D-Arabinose 5-phosphate + H2O (R03254, EC 2.5.1.55). Catalysed by 2-dehydro-3-deoxyphosphooctonate aldolase (KDO 8-P synthase): AC801_08675.
- D-erythro-3-Methylmalate <=> 2-Oxobutanoate. 2-Oxobutanoate + CO2 + NADH + H+ <=> D-erythro-3-Methylmalate + NAD+ (R00994, EC 1.1.1.85). Catalysed by 3-isopropylmalate dehydrogenase: AC801_17490.
- [Protein]-S8-aminomethyldihydrolipoyllysine + Tetrahydrofolate <=> Dihydrolipoylprotein + 5,10-Methylenetetrahydrofolate + Ammonia (R04125, EC 2.1.2.10). Catalysed by glycine cleavage system T protein (aminomethyltransferase): gcvT.
- sn-Glycerol 3-phosphate <=> 1-Acyl-sn-glycerol 3-phosphate. sn-Glycerol 3-phosphate + Acyl-CoA <=> 1-Acyl-sn-glycerol 3-phosphate + CoA (R00851, EC 2.3.1.15). Catalysed by glycerol-3-phosphate O-acyltransferase: AC801_21285.
- cis-4-Hydroxy-D-proline <=> 1-Pyrroline-4-hydroxy-2-carboxylate. cis-4-Hydroxy-D-proline + Acceptor <=> 1-Pyrroline-4-hydroxy-2-carboxylate + Reduced acceptor (R11428, EC 1.5.99.-). Catalysed by D-hydroxyproline dehydrogenase subunit beta: AC801_09435.
- 2,5-Dioxopentanoate <=> 2-Oxoglutarate. 2,5-Dioxopentanoate + NADP+ + H2O <=> 2-Oxoglutarate + NADPH + H+ (R00264, EC 1.2.1.3). Catalysed by aldehyde dehydrogenase (NAD+): AC801_21135.
- Succinate semialdehyde <=> Succinate. Succinate semialdehyde + NAD+ + H2O <=> Succinate + NADH + H+ (R00713, EC 1.2.1.16). Catalysed by succinate-semialdehyde dehydrogenase / glutarate-semialdehyde dehydrogenase: AC801_12550.
- Succinate semialdehyde <=> Succinate. Succinate semialdehyde + NADP+ + H2O <=> Succinate + NADPH + H+ (R00714, EC 1.2.1.16, 1.2.1.79). Catalysed by succinate-semialdehyde dehydrogenase / glutarate-semialdehyde dehydrogenase: AC801_12550.
- Prephenate <=> L-Arogenate. Oxaloacetate + L-Arogenate <=> L-Aspartate + Prephenate (R01731, EC 2.6.1.57). Catalysed by aromatic-amino-acid transaminase: AC801_00500.
- Pectate <=> Digalacturonate. Pectate + H2O <=> Digalacturonate + Pectate (R02360, EC 3.2.1.15). Catalysed by polygalacturonase: AC801_03325.
- CDP-diacylglycerol <=> Phosphatidylserine. CDP-diacylglycerol + L-Serine <=> CMP + Phosphatidylserine (R01800, EC 2.7.8.8). Catalysed by CDP-diacylglycerol---serine O-phosphatidyltransferase: AC801_11545, AC801_17885.
- L-Ornithine <=> D-Ornithine (R00672, EC 5.1.1.10). Catalysed by amino-acid racemase: AC801_09105.
- L-Arogenate <=> L-Phenylalanine. L-Arogenate <=> L-Phenylalanine + H2O + CO2 (R00691, EC 4.2.1.51). Catalysed by chorismate mutase / prephenate dehydratase: AC801_08350.
- Starch <=> D-Glucose 1-phosphate. Starch + Orthophosphate <=> Amylose + D-Glucose 1-phosphate (R02111, EC 2.4.1.1). Catalysed by 4-alpha-glucanotransferase: AC801_02035.
- D-Glucose 1-phosphate <=> D-Glucose 6-phosphate (R08639, EC 5.4.2.2). Catalysed by phosphomannomutase / phosphoglucomutase: AC801_17950, AC801_19525.
- Ubiquinone + NADH + H+ => Ubiquinol + NAD+. Ubiquinone + NADH + H+ + 4 H+ <=> Ubiquinol + NAD+ + 4 H+ (R11945, EC 7.1.1.2). Catalysed by NADH-quinone oxidoreductase subunit A: AC801_13465; NADH-quinone oxidoreductase subunit B: AC801_13460; NADH-quinone oxidoreductase subunit E: AC801_13445; NADH-quinone oxidoreductase subunit F: AC801_13440; NADH-quinone oxidoreductase subunit G: AC801_13435; NADH-quinone oxidoreductase subunit J: AC801_13420; NADH-quinone oxidoreductase subunit N: AC801_13400.
- D-Ribose 5-phosphate <=> 5-Phospho-alpha-D-ribose 1-diphosphate. ATP + D-Ribose 5-phosphate <=> AMP + 5-Phospho-alpha-D-ribose 1-diphosphate (R01049, EC 2.7.6.1). Catalysed by ribose-phosphate pyrophosphokinase: AC801_04775.
- 2-Oxoadipate <=> Glutaryl-CoA. 2-Oxoadipate + CoA + NAD+ <=> Glutaryl-CoA + CO2 + NADH + H+ (R01933, EC 1.2.1.-). Catalysed by 2-oxoglutarate dehydrogenase E2 component (dihydrolipoamide succinyltransferase): AC801_07775.
- Malonyl-[acyl-carrier protein] + Hexadecanoyl-[acp] <=> 3-Oxostearoyl-[acp]. Hexadecanoyl-[acp] + Malonyl-[acyl-carrier protein] <=> 3-Oxostearoyl-[acp] + Acyl-carrier protein + CO2 (R07762, EC 2.3.1.41). Catalysed by 3-oxoacyl-[acyl-carrier-protein] synthase I: AC801_18180.
- 3-Oxostearoyl-[acp] <=> (3R)-3-Hydroxyoctadecanoyl-[acyl-carrier protein]. 3-Oxostearoyl-[acp] + NADPH + H+ <=> (3R)-3-Hydroxyoctadecanoyl-[acyl-carrier protein] + NADP+ (R07763, EC 1.1.1.100). Catalysed by 3-oxoacyl-[acyl-carrier protein] reductase: AC801_00300.
- (3R)-3-Hydroxyoctadecanoyl-[acyl-carrier protein] <=> (2E)-Octadecenoyl-[acp]. (3R)-3-Hydroxyoctadecanoyl-[acyl-carrier protein] <=> (2E)-Octadecenoyl-[acp] + H2O (R07764, EC 2.3.1.-, 4.2.1.-). Catalysed by 3-hydroxyacyl-[acyl-carrier-protein] dehydratase: AC801_07200.
- Retinol <=> Retinal. Retinol + NAD+ <=> Retinal + NADH + H+ (R02124, EC 1.1.1.1). Catalysed by alcohol dehydrogenase: AC801_14095.
- (S)-3-Hydroxybutanoyl-CoA <=> (R)-3-Hydroxybutanoyl-CoA (R03276, EC 5.1.2.3). Catalysed by 3-hydroxyacyl-CoA dehydrogenase / enoyl-CoA hydratase / 3-hydroxybutyryl-CoA epimerase: AC801_06730.
- 3-Oxopropanoate <=> beta-Alanine. L-Alanine + 3-Oxopropanoate <=> Pyruvate + beta-Alanine (R00907, EC 2.6.1.18). Catalysed by beta-alanine--pyruvate transaminase: AC801_12650.
- Propanoyl-CoA <=> 2-Methylacetoacetyl-CoA. Propanoyl-CoA + Acetyl-CoA <=> CoA + 2-Methylacetoacetyl-CoA (R00927, EC 2.3.1.16). Catalysed by acetyl-CoA acyltransferase: AC801_10640.
- Propanoyl-CoA <=> Enzyme N6-(S-propyldihydrolipoyl)lysine. Propanoyl-CoA + Enzyme N6-(dihydrolipoyl)lysine <=> CoA + Enzyme N6-(S-propyldihydrolipoyl)lysine (R10998, EC 2.3.1.168). Catalysed by 2-oxoisovalerate dehydrogenase E2 component (dihydrolipoyl transacylase): AC801_02145.
- L-Glutamate <=> L-Glutamine. L-Glutamine + H2O <=> L-Glutamate + Ammonia (R00256, EC 6.3.5.5). Catalysed by carbamoyl-phosphate synthase large subunit: carB.
- 2-Oxoglutarate <=> L-Glutamate. 2 L-Glutamate + NADP+ <=> L-Glutamine + 2-Oxoglutarate + NADPH + H+ (R00114, EC 1.4.1.13). Catalysed by glutamate synthase (NADPH) large chain: gltB.
- Glyoxylate <=> Glycolate. Glycolate + NADP+ <=> Glyoxylate + NADPH + H+ (R00465, EC 1.1.1.79). Catalysed by glyoxylate/hydroxypyruvate/2-ketogluconate reductase: AC801_13570.
- Pyruvate <=> (S)-Lactate. (S)-Lactate + 2 Ferricytochrome c <=> Pyruvate + 2 Ferrocytochrome c + 2 H+ (R00196, EC 1.1.2.3). Catalysed by L-lactate dehydrogenase (cytochrome): lldD (AC801_00530).
- Acetaldehyde <=> Acetate. Acetaldehyde + NAD+ + H2O <=> Acetate + NADH + H+ (R00710, EC 1.2.1.3). Catalysed by aldehyde dehydrogenase (NAD+): AC801_21135.
- Pyruvate <=> Acetyl-CoA. Pyruvate + CoA + NAD+ <=> Acetyl-CoA + CO2 + NADH + H+ (R00209, EC 1.2.1.104). Catalysed by pyruvate dehydrogenase E1 component: aceE (AC801_02810).
- D-Alanine <=> D-Alanyl-D-alanine. ATP + 2 D-Alanine <=> ADP + Orthophosphate + D-Alanyl-D-alanine (R01150, EC 6.3.2.4). Catalysed by D-alanine-D-alanine ligase: AC801_04045.
- L-Cysteine <=> D-Cysteine (R00903, EC 5.1.1.10). Catalysed by amino-acid racemase: AC801_09105.
- 2-Oxoglutarate <=> Succinyl-CoA. 2-Oxoglutarate + CoA + NAD+ <=> Succinyl-CoA + CO2 + NADH + H+ (R08549, EC 1.2.1.105). Catalysed by 2-oxoglutarate dehydrogenase E1 component: sucA (AC801_07780); 2-oxoglutarate dehydrogenase E2 component (dihydrolipoamide succinyltransferase): AC801_07775.
- L-Glutamine <=> D-Glutamine (R00579, EC 5.1.1.10). Catalysed by amino-acid racemase: AC801_09105.
- 2-Methylprop-2-enoyl-CoA <=> (S)-3-Hydroxyisobutyryl-CoA. 2-Methylprop-2-enoyl-CoA + H2O <=> (S)-3-Hydroxyisobutyryl-CoA (R04224, EC 4.2.1.17). Catalysed by 3-hydroxyacyl-CoA dehydrogenase / enoyl-CoA hydratase / 3-hydroxybutyryl-CoA epimerase: AC801_06730.
- (S)-Methylmalonate semialdehyde <=> Propanoyl-CoA. (S)-Methylmalonate semialdehyde + CoA + NAD+ <=> Propanoyl-CoA + CO2 + NADH + H+ (R00935, EC 1.2.1.27). Catalysed by malonate-semialdehyde dehydrogenase (acetylating) / methylmalonate-semialdehyde dehydrogenase: AC801_06675.
- (S)-Methylmalonate semialdehyde <=> Methylmalonate. (S)-Methylmalonate semialdehyde + NAD+ + H2O <=> Methylmalonate + NADH + H+ (R03869, EC 1.2.1.3). Catalysed by aldehyde dehydrogenase (NAD+): AC801_21135.
- (S)-Methylmalonate semialdehyde <=> L-3-Aminoisobutanoate. L-Alanine + (S)-Methylmalonate semialdehyde <=> Pyruvate + L-3-Aminoisobutanoate (R04187, EC 2.6.1.18). Catalysed by beta-alanine--pyruvate transaminase: AC801_12650.
- 2-Methylpropanoyl-CoA <=> [Dihydrolipoyllysine-residue (2-methylpropanoyl)transferase] S-(2-methylpropanoyl)dihydrolipoyllysine. 2-Methylpropanoyl-CoA + Enzyme N6-(dihydrolipoyl)lysine <=> CoA + [Dihydrolipoyllysine-residue (2-methylpropanoyl)transferase] S-(2-methylpropanoyl)dihydrolipoyllysine (R02662, EC 2.3.1.168). Catalysed by 2-oxoisovalerate dehydrogenase E2 component (dihydrolipoyl transacylase): AC801_02145.
- (9Z,12Z,15Z)-Octadecatrienoic acid <=> Phosphatidylcholine. Phosphatidylcholine + H2O <=> 1-Acyl-sn-glycero-3-phosphocholine + (9Z,12Z,15Z)-Octadecatrienoic acid (R07859, EC 3.1.1.4). Catalysed by phospholipase A1/A2: AC801_07525.
- (9Z,12Z,15Z)-Octadecatrienoic acid <=> Phosphatidylcholine. Phosphatidylcholine + H2O <=> 2-Acyl-sn-glycero-3-phosphocholine + (9Z,12Z,15Z)-Octadecatrienoic acid (R07860, EC 3.1.1.32). Catalysed by phospholipase A1/A2: AC801_07525.
- Mandelonitrile <=> Prunasin. Prunasin + H2O <=> Mandelonitrile + D-Glucose (R02558, EC 3.2.1.21). Catalysed by beta-glucosidase: AC801_07445, AC801_15400, AC801_19315.
- Prunasin <=> Amygdalin. Prunasin + D-Glucose <=> Amygdalin + H2O (R02985, EC 3.2.1.21). Catalysed by beta-glucosidase: AC801_07445, AC801_15400, AC801_19315.
- Quercetin <=> Isoquercitrin. Isoquercitrin + H2O <=> Quercetin + beta-D-Glucose (R13065, EC 3.2.1.21). Catalysed by beta-glucosidase: AC801_07445, AC801_15400, AC801_19315.
- Itaconate <=> Itaconyl-CoA. ATP + Itaconate + CoA <=> ADP + Orthophosphate + Itaconyl-CoA (R02404, EC 6.2.1.5). Catalysed by succinyl-CoA synthetase alpha subunit: AC801_16110; succinyl-CoA synthetase beta subunit: sucC.
- GTP <=> Guanosine 3'-diphosphate 5'-triphosphate. ATP + GTP <=> AMP + Guanosine 3'-diphosphate 5'-triphosphate (R00429, EC 2.7.6.5). Catalysed by GTP pyrophosphokinase: relA (AC801_15545); GTP diphosphokinase / guanosine-3',5'-bis(diphosphate) 3'-diphosphatase: AC801_17175.
- Guanosine 3',5'-bis(diphosphate) <=> GDP. Guanosine 3',5'-bis(diphosphate) + H2O <=> GDP + Diphosphate (R00336, EC 3.1.7.2). Catalysed by GTP diphosphokinase / guanosine-3',5'-bis(diphosphate) 3'-diphosphatase: AC801_17175.
- Xanthosine 5'-phosphate <=> Xanthosine. Xanthosine 5'-phosphate + H2O <=> Xanthosine + Orthophosphate (R02719, EC 3.1.3.5). Catalysed by 5'-nucleotidase: AC801_08085; 5'/3'-nucleotidase: AC801_08715.
- Deoxyguanosine <=> dGMP. dGMP + H2O <=> Deoxyguanosine + Orthophosphate (R01968, EC 3.1.3.5). Catalysed by 5'-nucleotidase: AC801_08085; 5'/3'-nucleotidase: AC801_08715.
- Tetrahydrofolate <=> 5,10-Methenyltetrahydrofolate. 5'-Phosphoribosylglycinamide + 5,10-Methenyltetrahydrofolate + H2O <=> 5'-Phosphoribosyl-N-formylglycinamide + Tetrahydrofolate (R04326, EC 2.1.2.2). Catalysed by phosphoribosylglycinamide formyltransferase 1: AC801_14720.
- AMP <=> Adenosine. ATP + Adenosine <=> ADP + AMP (R00185, EC 2.7.1.20). Catalysed by adenosine kinase: AC801_03270.
- Adenosine <=> Adenine. Adenosine + Orthophosphate <=> Adenine + alpha-D-Ribose 1-phosphate (R01561, EC 2.4.2.1). Catalysed by purine-nucleoside/S-methyl-5'-thioadenosine phosphorylase / adenosine deaminase: AC801_16075.
- dAMP <=> Deoxyadenosine. dAMP + H2O <=> Deoxyadenosine + Orthophosphate (R02088, EC 3.1.3.5). Catalysed by 5'-nucleotidase: AC801_08085; 5'/3'-nucleotidase: AC801_08715.
- 3-Methyl-2-oxobutanoic acid <=> [Dihydrolipoyllysine-residue (2-methylpropanoyl)transferase] S-(2-methylpropanoyl)dihydrolipoyllysine. 3-Methyl-2-oxobutanoic acid + Enzyme N6-(lipoyl)lysine <=> [Dihydrolipoyllysine-residue (2-methylpropanoyl)transferase] S-(2-methylpropanoyl)dihydrolipoyllysine + CO2 (R01701, EC 1.2.4.4). Catalysed by 2-oxoisovalerate dehydrogenase E1 component subunit beta: AC801_02155.
- 2-Oxobutanoate <=> 2-(alpha-Hydroxypropyl)thiamine diphosphate. 2-Oxobutanoate + Thiamin diphosphate <=> 2-(alpha-Hydroxypropyl)thiamine diphosphate + CO2 (R10996, EC 1.2.4.4). Catalysed by 2-oxoisovalerate dehydrogenase E1 component subunit beta: AC801_02155.
- 2-(alpha-Hydroxypropyl)thiamine diphosphate <=> Enzyme N6-(S-propyldihydrolipoyl)lysine. 2-(alpha-Hydroxypropyl)thiamine diphosphate + Enzyme N6-(lipoyl)lysine <=> Enzyme N6-(S-propyldihydrolipoyl)lysine + Thiamin diphosphate (R10997, EC 1.2.4.4). Catalysed by 2-oxoisovalerate dehydrogenase E1 component subunit beta: AC801_02155.
- (S)-3-Methyl-2-oxopentanoic acid <=> [Dihydrolipoyllysine-residue (2-methylpropanoyl)transferase] S-(2-methylbutanoyl)dihydrolipoyllysine. (S)-3-Methyl-2-oxopentanoic acid + Enzyme N6-(lipoyl)lysine <=> [Dihydrolipoyllysine-residue (2-methylpropanoyl)transferase] S-(2-methylbutanoyl)dihydrolipoyllysine + CO2 (R04225, EC 1.2.4.4). Catalysed by 2-oxoisovalerate dehydrogenase E1 component subunit beta: AC801_02155.
- (S)-2-Methylbutanoyl-CoA <=> [Dihydrolipoyllysine-residue (2-methylpropanoyl)transferase] S-(2-methylbutanoyl)dihydrolipoyllysine. (S)-2-Methylbutanoyl-CoA + Enzyme N6-(dihydrolipoyl)lysine <=> CoA + [Dihydrolipoyllysine-residue (2-methylpropanoyl)transferase] S-(2-methylbutanoyl)dihydrolipoyllysine (R03174, EC 2.3.1.168). Catalysed by 2-oxoisovalerate dehydrogenase E2 component (dihydrolipoyl transacylase): AC801_02145.
- alpha-D-Glucose <=> D-Fructose (R00878, EC 5.3.1.5). Catalysed by xylose isomerase: AC801_08965, AC801_21060.
- D-Fructose 1-phosphate <=> D-Fructose 1,6-bisphosphate. ATP + D-Fructose 1-phosphate <=> ADP + D-Fructose 1,6-bisphosphate (R13203, EC 2.7.1.56). Catalysed by 1-phosphofructokinase: AC801_12740.
- beta-D-Glucose <=> beta-D-Glucose 6-phosphate. ATP + beta-D-Glucose <=> ADP + beta-D-Glucose 6-phosphate (R01600, EC 2.7.1.2). Catalysed by glucokinase: AC801_11430, AC801_15355, AC801_15580.
- CMP <=> Cytidine. CMP + H2O <=> Cytidine + Orthophosphate (R00511, EC 3.1.3.5). Catalysed by 5'-nucleotidase: AC801_08085; 5'/3'-nucleotidase: AC801_08715.
- CDP <=> CMP. ATP + CMP <=> ADP + CDP (R00512, EC 2.7.4.25). Catalysed by CMP/dCMP kinase: AC801_11825.
- dCTP <=> dUTP. dCTP + H2O <=> dUTP + Ammonia (R02325, EC 3.5.4.13). Catalysed by dCTP deaminase: dcd (AC801_13650).
- dUDP <=> dUMP. ATP + dUMP <=> ADP + dUDP (R02098, EC 2.7.4.9). Catalysed by dTMP kinase: AC801_19905.
- L-Serine <=> D-Serine (R00589, EC 5.1.1.10). Catalysed by amino-acid racemase: AC801_09105.
- L-Serine <=> L-Cysteine. L-Serine + Hydrogen sulfide <=> L-Cysteine + H2O (R00891, EC 4.2.1.22). Catalysed by cystathionine beta-synthase: AC801_18100.
- L-Serine <=> 5,10-Methylenetetrahydromethanopterin. L-Serine + 5,6,7,8-Tetrahydromethanopterin <=> 5,10-Methylenetetrahydromethanopterin + Glycine + H2O (R09099, EC 2.1.2.1). Catalysed by glycine hydroxymethyltransferase: glyA.
- N-Acetyl-D-glucosamine <=> N-Acetyl-alpha-D-glucosamine 1-phosphate. N-Acetyl-D-glucosamine + ATP <=> N-Acetyl-alpha-D-glucosamine 1-phosphate + ADP (R08968, EC 2.7.1.162, 2.7.1.-). Catalysed by N-acetylmuramate 1-kinase: AC801_14680.
- Chitobiose <=> N-Acetyl-D-glucosamine. Chitobiose + H2O <=> 2 N-Acetyl-D-glucosamine (R00022, EC 3.2.1.52). Catalysed by hexosaminidase: AC801_15390.
- Uroporphyrinogen I <=> Coproporphyrinogen I. Uroporphyrinogen I <=> Coproporphyrinogen I + 4 CO2 (R04972, EC 4.1.1.37). Catalysed by uroporphyrinogen decarboxylase: hemE.
- Heme O <=> Heme A. Heme O + H2O + 2 Acceptor <=> Heme A + 2 Reduced acceptor (R07412, EC 1.17.99.9). Catalysed by heme a synthase: AC801_19370.
- alpha-D-Ribose 1-phosphate <=> D-Ribose 5-phosphate (R01057, EC 5.4.2.2). Catalysed by phosphomannomutase / phosphoglucomutase: AC801_17950, AC801_19525.
- UMP <=> Uridine. UMP + H2O <=> Uridine + Orthophosphate (R00963, EC 3.1.3.5). Catalysed by 5'-nucleotidase: AC801_08085; 5'/3'-nucleotidase: AC801_08715.
- Riboflavin <=> FMN. FMN + H2O <=> Riboflavin + Orthophosphate (R00548, EC 3.1.3.2). Catalysed by 4-phytase / acid phosphatase: AC801_02705, AC801_20520; acid phosphatase (class A): AC801_22275.
